One subsystem of Supplementary File S3 iTery101_v2 Genome Scale Reconstruction (boylelab/Joseph-Gardner-Dissertation), a genome-scale metabolic model of an organism or community that the file does not name: 3 reactions.

reaction | equation | compartment | EC | gene rule | PMID
Transport biomass | biomass [cytosol] ⇌ biomass [extracellular] | several | - | - | -
Glycogen Transport | glycogen [cytosol] ⇌ Glycogen [extracellular] | several | - | - | -
Cyanophycin Transport | L-Asp-4-L-Arg [cytosol] ⇌ cyanophycin [extracellular] | several | - | - | -

Subsystem: Filament Transport